Vitamin A metabolism in Enterococcus faecalis D6
Subsystem of AGORA2 Enterococcus faecalis D6, a genome-scale metabolic model of Enterococcus faecalis D6, version 2.01. It holds 4 reactions and 7 genes.

1. Retinol Dehydrogenase (All-Trans) (RDH1), EC 1.1.1.1, 1.1.1.105
   NAD+ + All-trans-Retinol <=> H+ + NADH + All-trans-Retinal  (cytosol)
   Genes: WP_002378260.1 or WP_002378820.1 or EFLG_RS09965 or EFLG_RS07715

2. Retinol Isomerase (11-Cis) (RETI1), EC 5.2.1.7
   All-trans-Retinol <=> 11-cis-retinol  (cytosol)
   Genes: WP_002362045.1

3. Long-Chain-Alcohol O-Fatty-Acyltransferase (HMR_6671), EC 2.3.1.75, 2.3.1.76, 2.3.1.135
   Palmitoyl-CoA (n-C16:0CoA) + 11-cis-retinol <=> 11-Cis-Retinyl-Palmitate + CoA  (cytosol)
   Genes: EFLG_RS07975 or WP_002355836.1

4. Acyl-CoA:retinol O-acyltransferase (RTNLAT)
   Acyl coenzyme A + All-trans-Retinol <=> Retinyl Ester + CoA + H+  (cytosol)
   Genes: WP_002355836.1 or EFLG_RS07975